Reactions with no subsystem in Yarrowia lipolytica CLIB122 (part 2 of 3)
Subsystem of blankName (bioengtaltech/eciYali5-GEM), a genome-scale metabolic model of Yarrowia lipolytica CLIB122. It holds 1005 reactions and 896 genes.

- prot_pool -> prot_Q6C4K6 in the cytoplasm. usage_prot_Q6C4K6, encoded by YALI0E25982g.
- prot_pool -> prot_Q6C4L7 in the cytoplasm. usage_prot_Q6C4L7, encoded by YALI0E25740g.
- prot_pool -> prot_Q6C4M1 in the cytoplasm. usage_prot_Q6C4M1, encoded by YALI0E25652g.
- ATP [nucleus] + H+_p+1 [nucleus] + NMN [nucleus] + 0.274608 prot_Q6C4M1 [cytoplasm] -> diphosphate [nucleus] + NAD [nucleus]. nicotinamide-nucleotide adenylyltransferase, encoded by YALI0E25652g.
- prot_pool -> prot_Q6C4N1 in the cytoplasm. usage_prot_Q6C4N1, encoded by YALI0E25091g.
- prot_pool -> prot_Q6C4N2 in the cytoplasm. usage_prot_Q6C4N2, encoded by YALI0E25069g.
- prot_pool -> prot_Q6C4Q2 in the cytoplasm. usage_prot_Q6C4Q2, encoded by YALI0E24607g.
- prot_pool -> prot_Q6C4Q7 in the cytoplasm. usage_prot_Q6C4Q7, encoded by YALI0E24497g.
- prot_pool -> prot_Q6C4S2 in the cytoplasm. usage_prot_Q6C4S2, encoded by YALI0E24167g.
- prot_pool -> prot_Q6C4S7 in the cytoplasm. usage_prot_Q6C4S7, encoded by YALI0E24057g.
- prot_pool -> prot_Q6C4S9 in the cytoplasm. usage_prot_Q6C4S9, encoded by YALI0E24013g.
- prot_pool -> prot_Q6C4T0 in the cytoplasm. usage_prot_Q6C4T0, encoded by YALI0E23991g.
- prot_pool -> prot_Q6C4T4 in the cytoplasm. usage_prot_Q6C4T4, encoded by YALI0E23859g.
- prot_pool -> prot_Q6C4U8 in the cytoplasm. usage_prot_Q6C4U8, encoded by YALI0E23540g.
- prot_pool -> prot_Q6C4W0 in the cytoplasm. usage_prot_Q6C4W0, encoded by YALI0E23287g.
- prot_pool -> prot_Q6C4X4 in the cytoplasm. usage_prot_Q6C4X4, encoded by YALI0E22979g.
- prot_pool -> prot_Q6C4Y7 in the cytoplasm. usage_prot_Q6C4Y7, encoded by YALI0E22649g.
- prot_pool -> prot_Q6C4Z3 in the cytoplasm. usage_prot_Q6C4Z3, encoded by YALI0E22462g.
- prot_pool -> prot_Q6C504 in the cytoplasm. usage_prot_Q6C504, encoded by YALI0E22198g.
- prot_pool -> prot_Q6C513 in the cytoplasm. usage_prot_Q6C513, encoded by YALI0E21934g.
- prot_pool -> prot_Q6C536 in the cytoplasm. usage_prot_Q6C536, encoded by YALI0E21351g.
- prot_pool -> prot_Q6C539 in the cytoplasm. usage_prot_Q6C539, encoded by YALI0E21241g.
- prot_pool -> prot_Q6C541 in the cytoplasm. usage_prot_Q6C541, encoded by YALI0E21197g.
- prot_pool -> prot_Q6C549 in the cytoplasm. usage_prot_Q6C549, encoded by YALI0E21021g.
- prot_pool -> prot_Q6C551 in the cytoplasm. usage_prot_Q6C551, encoded by YALI0E20977g.
- prot_pool -> prot_Q6C563 in the cytoplasm. usage_prot_Q6C563, encoded by YALI0E20713g.
- prot_pool -> prot_Q6C564 in the cytoplasm. usage_prot_Q6C564, encoded by YALI0E20691g.
- prot_pool -> prot_Q6C574 in the cytoplasm. usage_prot_Q6C574, encoded by YALI0E20471g.
- prot_pool -> prot_Q6C576 in the cytoplasm. usage_prot_Q6C576, encoded by YALI0E20427g.
- prot_pool -> prot_Q6C579 in the cytoplasm. usage_prot_Q6C579, encoded by YALI0E20361g.
- prot_pool -> prot_Q6C581 in the cytoplasm. usage_prot_Q6C581, encoded by YALI0E20273g.
- prot_pool -> prot_Q6C584 in the cytoplasm. usage_prot_Q6C584, encoded by YALI0E20207g.
- prot_pool -> prot_Q6C586 in the cytoplasm. usage_prot_Q6C586, encoded by YALI0E20163g.
- prot_pool -> prot_Q6C597 in the cytoplasm. usage_prot_Q6C597, encoded by YALI0E19921g.
- prot_pool -> prot_Q6C5A3 in the cytoplasm. usage_prot_Q6C5A3, encoded by YALI0E19723g.
- prot_pool -> prot_Q6C5D5 in the cytoplasm. usage_prot_Q6C5D5, encoded by YALI0E18964g.
- acyl-CoA [endoplasmic reticulum membrane] + 1-acyl-sn-glycerol 3-phosphate [endoplasmic reticulum membrane] + 0.61254 prot_Q6C5D5 [cytoplasm] -> CoA [endoplasmic reticulum membrane] + phosphatidate [endoplasmic reticulum membrane]. 1-acyl-sn-gylcerol-3-phosphate acyltransferase, encoded by YALI0E18964g.
- acyl-CoA [lipid particle] + 1-acyl-sn-glycerol 3-phosphate [lipid particle] + 0.61254 prot_Q6C5D5 [cytoplasm] -> phosphatidate [lipid particle] + CoA [lipid particle]. 1-acyl-sn-gylcerol-3-phosphate acyltransferase, encoded by YALI0E18964g.
- prot_pool -> prot_Q6C5D6 in the cytoplasm. usage_prot_Q6C5D6, encoded by YALI0E18942g.
- prot_pool -> prot_Q6C5D8 in the cytoplasm. usage_prot_Q6C5D8, encoded by YALI0E18898g.
- prot_pool -> prot_Q6C5F0 in the cytoplasm. usage_prot_Q6C5F0, encoded by YALI0E18634g.
- NADP(+) [mitochondrion] + (S)-malate [mitochondrion] + 0.143144 prot_Q6C5F0 [cytoplasm] -> pyruvate [mitochondrion] + NADPH [mitochondrion] + CO2 [mitochondrion]. malic enzyme (NADP), encoded by YALI0E18634g.
- prot_pool -> prot_Q6C5F2 in the cytoplasm. usage_prot_Q6C5F2, encoded by YALI0E18590g.
- prot_pool -> prot_Q6C5G1 in the cytoplasm. usage_prot_Q6C5G1, encoded by YALI0E18348g.
- prot_pool -> prot_Q6C5G4 in the cytoplasm. usage_prot_Q6C5G4, encoded by YALI0E18282g.
- prot_pool -> prot_Q6C5G6 in the cytoplasm. usage_prot_Q6C5G6, encoded by YALI0E18238g.
- prot_pool -> prot_Q6C5G9 in the cytoplasm. usage_prot_Q6C5G9, encoded by YALI0E18139g.
- prot_pool -> prot_Q6C5H1 in the cytoplasm. usage_prot_Q6C5H1, encoded by YALI0E18095g.
- prot_pool -> prot_Q6C5H4 in the cytoplasm. usage_prot_Q6C5H4, encoded by YALI0E18029g.
- prot_pool -> prot_Q6C5H6 in the cytoplasm. usage_prot_Q6C5H6, encoded by YALI0E17985g.
- prot_pool -> prot_Q6C5H7 in the cytoplasm. usage_prot_Q6C5H7, encoded by YALI0E17963g.
- prot_pool -> prot_Q6C5H9 in the cytoplasm. usage_prot_Q6C5H9, encoded by YALI0E17919g.
- prot_pool -> prot_Q6C5J2 in the cytoplasm. usage_prot_Q6C5J2, encoded by YALI0E17633g.
- prot_pool -> prot_Q6C5J7 in the cytoplasm. usage_prot_Q6C5J7, encoded by YALI0E17479g.
- prot_pool -> prot_Q6C5K1 in the cytoplasm. usage_prot_Q6C5K1, encoded by YALI0E17391g.
- prot_pool -> prot_Q6C5K3 in the cytoplasm. usage_prot_Q6C5K3, encoded by YALI0E17347g.
- prot_pool -> prot_Q6C5L8 in the cytoplasm. usage_prot_Q6C5L8, encoded by YALI0E16929g.
- prot_pool -> prot_Q6C5L9 in the cytoplasm. usage_prot_Q6C5L9, encoded by YALI0E16907g.
- prot_pool -> prot_Q6C5M4 in the cytoplasm. usage_prot_Q6C5M4, encoded by YALI0E16797g.
- prot_pool -> prot_Q6C5M6 in the cytoplasm. usage_prot_Q6C5M6, encoded by YALI0E16753g.
- prot_pool -> prot_Q6C5M8 in the cytoplasm. usage_prot_Q6C5M8, encoded by YALI0E16709g.
- prot_pool -> prot_Q6C5N1 in the cytoplasm. usage_prot_Q6C5N1, encoded by YALI0E16643g.
- prot_pool -> prot_Q6C5N9 in the cytoplasm. usage_prot_Q6C5N9, encoded by YALI0E16478g.
- prot_pool -> prot_Q6C5P1 in the cytoplasm. usage_prot_Q6C5P1, encoded by YALI0E16434g.
- prot_pool -> prot_Q6C5P4 in the cytoplasm. usage_prot_Q6C5P4, encoded by YALI0E16368g.
- prot_pool -> prot_Q6C5P5 in the cytoplasm. usage_prot_Q6C5P5, encoded by YALI0E16346g.
- prot_pool -> prot_Q6C5Q2 in the cytoplasm. usage_prot_Q6C5Q2, encoded by YALI0E16192g.
- prot_pool -> prot_Q6C5Q6 in the cytoplasm. usage_prot_Q6C5Q6, encoded by YALI0E16060g.
- prot_pool -> prot_Q6C5Q8 in the cytoplasm. usage_prot_Q6C5Q8, encoded by YALI0E16016g.
- linoleate [peroxisome] + CoA [peroxisome] + ATP [peroxisome] + 21.0955 prot_Q6C5Q8 [cytoplasm] -> linoleoyl-CoA [peroxisome] + AMP [peroxisome] + diphosphate [peroxisome]. fatty-acid--CoA ligase (octadecadienoate), peroxisome, encoded by YALI0E16016g.
- prot_pool -> prot_Q6C5R4 in the cytoplasm. usage_prot_Q6C5R4, encoded by YALI0E15840g.
- prot_pool -> prot_Q6C5R5 in the cytoplasm. usage_prot_Q6C5R5, encoded by YALI0E15818g.
- prot_pool -> prot_Q6C5R8 in the cytoplasm. usage_prot_Q6C5R8, encoded by YALI0E15730g.
- prot_pool -> prot_Q6C5R9 in the cytoplasm. usage_prot_Q6C5R9, encoded by YALI0E15708g.
- prot_pool -> prot_Q6C5S9 in the cytoplasm. usage_prot_Q6C5S9, encoded by YALI0E15488g.
- prot_pool -> prot_Q6C5T9 in the cytoplasm. usage_prot_Q6C5T9, encoded by YALI0E15224g.
- prot_pool -> prot_Q6C5U1 in the cytoplasm. usage_prot_Q6C5U1, encoded by YALI0E15180g.
- prot_pool -> prot_Q6C5U6 in the cytoplasm. usage_prot_Q6C5U6, encoded by YALI0E15081g.
- prot_pool -> prot_Q6C5V2 in the cytoplasm. usage_prot_Q6C5V2, encoded by YALI0E14949g.
- H2O + cis-aconitate + 0.0488509 prot_Q6C5V2 -> isocitrate in the cytoplasm. cis-aconitate(3-) to isocitrate, encoded by YALI0E14949g. Closed in the default model.
- prot_pool -> prot_Q6C5V8 in the cytoplasm. usage_prot_Q6C5V8, encoded by YALI0E14751g.
- prot_pool -> prot_Q6C5V9 in the cytoplasm. usage_prot_Q6C5V9, encoded by YALI0E14729g.
- prot_pool -> prot_Q6C5W5 in the cytoplasm. usage_prot_Q6C5W5, encoded by YALI0E14597g.
- prot_pool -> prot_Q6C5X0 in the cytoplasm. usage_prot_Q6C5X0, encoded by YALI0E14443g.
- prot_pool -> prot_Q6C5X5 in the cytoplasm. usage_prot_Q6C5X5, encoded by YALI0E14322g.
- prot_pool -> prot_Q6C5X6 in the cytoplasm. usage_prot_Q6C5X6, encoded by YALI0E14256g.
- prot_pool -> prot_Q6C5X7 in the cytoplasm. usage_prot_Q6C5X7, encoded by YALI0E14234g.
- prot_pool -> prot_Q6C5X9 in the cytoplasm. usage_prot_Q6C5X9, encoded by YALI0E14190g.
- prot_pool -> prot_Q6C5Y3 in the cytoplasm. usage_prot_Q6C5Y3, encoded by YALI0E14102g.
- prot_pool -> prot_Q6C624 in the cytoplasm. usage_prot_Q6C624, encoded by YALI0E13123g.
- prot_pool -> prot_Q6C627 in the cytoplasm. usage_prot_Q6C627, encoded by YALI0E13057g.
- prot_pool -> prot_Q6C635 in the cytoplasm. usage_prot_Q6C635, encoded by YALI0E12837g.
- prot_pool -> prot_Q6C638 in the cytoplasm. usage_prot_Q6C638, encoded by YALI0E12683g.
- prot_pool -> prot_Q6C648 in the cytoplasm. usage_prot_Q6C648, encoded by YALI0E12463g.
- prot_pool -> prot_Q6C649 in the cytoplasm. usage_prot_Q6C649, encoded by YALI0E12441g.
- prot_pool -> prot_Q6C664 in the cytoplasm. usage_prot_Q6C664, encoded by YALI0E12089g.
- prot_pool -> prot_Q6C673 in the cytoplasm. usage_prot_Q6C673, encoded by YALI0E11913g.
- prot_pool -> prot_Q6C682 in the cytoplasm. usage_prot_Q6C682, encoded by YALI0E11671g.
- prot_pool -> prot_Q6C690 in the cytoplasm. usage_prot_Q6C690, encoded by YALI0E11495g.
- prot_pool -> prot_Q6C695 in the cytoplasm. usage_prot_Q6C695, encoded by YALI0E11385g.
- prot_pool -> prot_Q6C6C3 in the cytoplasm. usage_prot_Q6C6C3, encoded by YALI0E10637g.
- prot_pool -> prot_Q6C6D0 in the cytoplasm. usage_prot_Q6C6D0, encoded by YALI0E10483g.
- prot_pool -> prot_Q6C6D3 in the cytoplasm. usage_prot_Q6C6D3, encoded by YALI0E10417g.
- prot_pool -> prot_Q6C6D8 in the cytoplasm. usage_prot_Q6C6D8, encoded by YALI0E10307g.
- prot_pool -> prot_Q6C6E2 in the cytoplasm. usage_prot_Q6C6E2, encoded by YALI0E10219g.
- prot_pool -> prot_Q6C6E6 in the cytoplasm. usage_prot_Q6C6E6, encoded by YALI0E10144g.
- prot_pool -> prot_Q6C6F6 in the cytoplasm. usage_prot_Q6C6F6, encoded by YALI0E09933g.
- prot_pool -> prot_Q6C6H1 in the cytoplasm. usage_prot_Q6C6H1, encoded by YALI0E09603g.
- prot_pool -> prot_Q6C6H5 in the cytoplasm. usage_prot_Q6C6H5, encoded by YALI0E09493g.
- prot_pool -> prot_Q6C6I2 in the cytoplasm. usage_prot_Q6C6I2, encoded by YALI0E09306g.
- prot_pool -> prot_Q6C6J2 in the cytoplasm. usage_prot_Q6C6J2, encoded by YALI0E09108g.
- prot_pool -> prot_Q6C6K9 in the cytoplasm. usage_prot_Q6C6K9, encoded by YALI0E08617g.
- prot_pool -> prot_Q6C6L9 in the cytoplasm. usage_prot_Q6C6L9, encoded by YALI0E08360g.
- prot_pool -> prot_Q6C6P0 in the cytoplasm. usage_prot_Q6C6P0, encoded by YALI0E07766g.
- prot_pool -> prot_Q6C6P6 in the cytoplasm. usage_prot_Q6C6P6, encoded by YALI0E07535g.
- prot_pool -> prot_Q6C6Q4 in the cytoplasm. usage_prot_Q6C6Q4, encoded by YALI0E07271g.
- prot_pool -> prot_Q6C6Q5 in the cytoplasm. usage_prot_Q6C6Q5, encoded by YALI0E07205g.
- prot_pool -> prot_Q6C6Q7 in the cytoplasm. usage_prot_Q6C6Q7, encoded by YALI0E07161g.
- prot_pool -> prot_Q6C6R1 in the cytoplasm. usage_prot_Q6C6R1, encoded by YALI0E07073g.
- prot_pool -> prot_Q6C6T0 in the cytoplasm. usage_prot_Q6C6T0, encoded by YALI0E06567g.
- prot_pool -> prot_Q6C6T4 in the cytoplasm. usage_prot_Q6C6T4, encoded by YALI0E06479g.
- prot_pool -> prot_Q6C6T5 in the cytoplasm. usage_prot_Q6C6T5, encoded by YALI0E06457g.
- prot_pool -> prot_Q6C6T7 in the cytoplasm. usage_prot_Q6C6T7, encoded by YALI0E06413g.
- prot_pool -> prot_Q6C6U3 in the cytoplasm. usage_prot_Q6C6U3, encoded by YALI0E06193g.
- prot_pool -> prot_Q6C6U9 in the cytoplasm. usage_prot_Q6C6U9, encoded by YALI0E06061g.
- prot_pool -> prot_Q6C6V5 in the cytoplasm. usage_prot_Q6C6V5, encoded by YALI0E05929g.
- prot_pool -> prot_Q6C6W3 in the cytoplasm. usage_prot_Q6C6W3, encoded by YALI0E05753g.
- prot_pool -> prot_Q6C6Z1 in the cytoplasm. usage_prot_Q6C6Z1, encoded by YALI0E05137g.
- prot_pool -> prot_Q6C6Z5 in the cytoplasm. usage_prot_Q6C6Z5, encoded by YALI0E05049g.
- prot_pool -> prot_Q6C6Z6 in the cytoplasm. usage_prot_Q6C6Z6, encoded by YALI0E05027g.
- prot_pool -> prot_Q6C6Z7 in the cytoplasm. usage_prot_Q6C6Z7, encoded by YALI0E05005g.
- prot_pool -> prot_Q6C700 in the cytoplasm. usage_prot_Q6C700, encoded by YALI0E04939g.
- prot_pool -> prot_Q6C704 in the cytoplasm. usage_prot_Q6C704, encoded by YALI0E04807g.
- prot_pool -> prot_Q6C706 in the cytoplasm. usage_prot_Q6C706, encoded by YALI0E04763g.
- prot_pool -> prot_Q6C731 in the cytoplasm. usage_prot_Q6C731, encoded by YALI0E04224g.
- prot_pool -> prot_Q6C737 in the cytoplasm. usage_prot_Q6C737, encoded by YALI0E04048g.
- prot_pool -> prot_Q6C741 in the cytoplasm. usage_prot_Q6C741, encoded by YALI0E03960g.
- prot_pool -> prot_Q6C773 in the cytoplasm. usage_prot_Q6C773, encoded by YALI0E03212g.
- prot_pool -> prot_Q6C776 in the cytoplasm. usage_prot_Q6C776, encoded by YALI0E03146g.
- prot_pool -> prot_Q6C780 in the cytoplasm. usage_prot_Q6C780, encoded by YALI0E03058g.
- prot_pool -> prot_Q6C791 in the cytoplasm. usage_prot_Q6C791, encoded by YALI0E02728g.
- prot_pool -> prot_Q6C793 in the cytoplasm. usage_prot_Q6C793, encoded by YALI0E02684g.
- prot_pool -> prot_Q6C7A4 in the cytoplasm. usage_prot_Q6C7A4, encoded by YALI0E02398g.
- prot_pool -> prot_Q6C7A8 in the cytoplasm. usage_prot_Q6C7A8, encoded by YALI0E02310g.
- prot_pool -> prot_Q6C7A9 in the cytoplasm. usage_prot_Q6C7A9, encoded by YALI0E02288g.
- prot_pool -> prot_Q6C7B1 in the cytoplasm. usage_prot_Q6C7B1, encoded by YALI0E02244g.
- prot_pool -> prot_Q6C7B5 in the cytoplasm. usage_prot_Q6C7B5, encoded by YALI0E02156g.
- prot_pool -> prot_Q6C7B8 in the cytoplasm. usage_prot_Q6C7B8, encoded by YALI0E02090g.
- prot_pool -> prot_Q6C7C7 in the cytoplasm. usage_prot_Q6C7C7, encoded by YALI0E01892g.
- prot_pool -> prot_Q6C7F4 in the cytoplasm. usage_prot_Q6C7F4, encoded by YALI0E01254g.
- prot_pool -> prot_Q6C7H3 in the cytoplasm. usage_prot_Q6C7H3, encoded by YALI0E00836g.
- prot_pool -> prot_Q6C7I2 in the cytoplasm. usage_prot_Q6C7I2, encoded by YALI0E00638g.
- prot_pool -> prot_Q6C7I7 in the cytoplasm. usage_prot_Q6C7I7, encoded by YALI0E00528g.
- prot_pool -> prot_Q6C7J1 in the cytoplasm. usage_prot_Q6C7J1, encoded by YALI0E00418g.
- prot_pool -> prot_Q6C7J6 in the cytoplasm. usage_prot_Q6C7J6, encoded by YALI0E00264g.
- prot_pool -> prot_Q6C7J7 in the cytoplasm. usage_prot_Q6C7J7, encoded by YALI0E00242g.
- prot_pool -> prot_Q6C7L2 in the cytoplasm. usage_prot_Q6C7L2, encoded by YALI0D27170g.
- prot_pool -> prot_Q6C7L4 in the cytoplasm. usage_prot_Q6C7L4, encoded by YALI0D27126g.
- prot_pool -> prot_Q6C7L9 in the cytoplasm. usage_prot_Q6C7L9, encoded by YALI0D27016g.
- prot_pool -> prot_Q6C7P9 in the cytoplasm. usage_prot_Q6C7P9, encoded by YALI0D26367g.
- prot_pool -> prot_Q6C7R0 in the cytoplasm. usage_prot_Q6C7R0, encoded by YALI0D26147g.
- prot_pool -> prot_Q6C7R6 in the cytoplasm. usage_prot_Q6C7R6, encoded by YALI0D25938g.
- prot_pool -> prot_Q6C7S1 in the cytoplasm. usage_prot_Q6C7S1, encoded by YALI0D25828g.
- prot_pool -> prot_Q6C7T0 in the cytoplasm. usage_prot_Q6C7T0, encoded by YALI0D25630g.
- prot_pool -> prot_Q6C7T3 in the cytoplasm. usage_prot_Q6C7T3, encoded by YALI0D25564g.
- prot_pool -> prot_Q6C7T7 in the cytoplasm. usage_prot_Q6C7T7, encoded by YALI0D25476g.
- prot_pool -> prot_Q6C7U6 in the cytoplasm. usage_prot_Q6C7U6, encoded by YALI0D25234g.
- prot_pool -> prot_Q6C7U9 in the cytoplasm. usage_prot_Q6C7U9, encoded by YALI0D25168g.
- prot_pool -> prot_Q6C7X0 in the cytoplasm. usage_prot_Q6C7X0, encoded by YALI0D24651g.
- prot_pool -> prot_Q6C7X2 in the cytoplasm. usage_prot_Q6C7X2, encoded by YALI0D24629g.
- prot_pool -> prot_Q6C7X3 in the cytoplasm. usage_prot_Q6C7X3, encoded by YALI0D24607g.
- prot_pool -> prot_Q6C7Y1 in the cytoplasm. usage_prot_Q6C7Y1, encoded by YALI0D24431g.
- prot_pool -> prot_Q6C7Y2 in the cytoplasm. usage_prot_Q6C7Y2, encoded by YALI0D24409g.
- prot_pool -> prot_Q6C806 in the cytoplasm. usage_prot_Q6C806, encoded by YALI0D23815g.
- prot_pool -> prot_Q6C812 in the cytoplasm. usage_prot_Q6C812, encoded by YALI0D23683g.
- prot_pool -> prot_Q6C814 in the cytoplasm. usage_prot_Q6C814, encoded by YALI0D23639g.
- prot_pool -> prot_Q6C823 in the cytoplasm. usage_prot_Q6C823, encoded by YALI0D23397g.
- prot_pool -> prot_Q6C826 in the cytoplasm. usage_prot_Q6C826, encoded by YALI0D23331g.
- prot_pool -> prot_Q6C844 in the cytoplasm. usage_prot_Q6C844, encoded by YALI0D22891g.
- prot_pool -> prot_Q6C846 in the cytoplasm. usage_prot_Q6C846, encoded by YALI0D22847g.
- prot_pool -> prot_Q6C859 in the cytoplasm. usage_prot_Q6C859, encoded by YALI0D22484g.
- prot_pool -> prot_Q6C868 in the cytoplasm. usage_prot_Q6C868, encoded by YALI0D22264g.
- prot_pool -> prot_Q6C877 in the cytoplasm. usage_prot_Q6C877, encoded by YALI0D22022g.
- prot_pool -> prot_Q6C878 in the cytoplasm. usage_prot_Q6C878, encoded by YALI0D22000g.
- prot_pool -> prot_Q6C893 in the cytoplasm. usage_prot_Q6C893, encoded by YALI0D21604g.
- prot_pool -> prot_Q6C897 in the cytoplasm. usage_prot_Q6C897, encoded by YALI0D21530g.
- prot_pool -> prot_Q6C8B6 in the cytoplasm. usage_prot_Q6C8B6, encoded by YALI0D21010g.
- prot_pool -> prot_Q6C8C2 in the cytoplasm. usage_prot_Q6C8C2, encoded by YALI0D20878g.
- prot_pool -> prot_Q6C8C4 in the cytoplasm. usage_prot_Q6C8C4, encoded by YALI0D20834g.
- prot_pool -> prot_Q6C8C6 in the cytoplasm. usage_prot_Q6C8C6, encoded by YALI0D20768g.
- prot_pool -> prot_Q6C8C7 in the cytoplasm. usage_prot_Q6C8C7, encoded by YALI0D20724g.
- prot_pool -> prot_Q6C8E6 in the cytoplasm. usage_prot_Q6C8E6, encoded by YALI0D20262g.
- prot_pool -> prot_Q6C8F2 in the cytoplasm. usage_prot_Q6C8F2, encoded by YALI0D20152g.
- prot_pool -> prot_Q6C8F4 in the cytoplasm. usage_prot_Q6C8F4, encoded by YALI0D20108g.
- prot_pool -> prot_Q6C8F6 in the cytoplasm. usage_prot_Q6C8F6, encoded by YALI0D20064g.
- prot_pool -> prot_Q6C8G9 in the cytoplasm. usage_prot_Q6C8G9, encoded by YALI0D19756g.
- prot_pool -> prot_Q6C8I1 in the cytoplasm. usage_prot_Q6C8I1, encoded by YALI0D19426g.
- prot_pool -> prot_Q6C8J1 in the cytoplasm. usage_prot_Q6C8J1, encoded by YALI0D19206g.
- prot_pool -> prot_Q6C8J2 in the cytoplasm. usage_prot_Q6C8J2, encoded by YALI0D19184g.
- prot_pool -> prot_Q6C8J4 in the cytoplasm. usage_prot_Q6C8J4, encoded by YALI0D19140g.
- prot_pool -> prot_Q6C8K4 in the cytoplasm. usage_prot_Q6C8K4, encoded by YALI0D18920g.
- prot_pool -> prot_Q6C8K6 in the cytoplasm. usage_prot_Q6C8K6, encoded by YALI0D18876g.
- prot_pool -> prot_Q6C8M0 in the cytoplasm. usage_prot_Q6C8M0, encoded by YALI0D18568g.
- prot_pool -> prot_Q6C8M5 in the cytoplasm. usage_prot_Q6C8M5, encoded by YALI0D18458g.
- prot_pool -> prot_Q6C8M8 in the cytoplasm. usage_prot_Q6C8M8, encoded by YALI0D18403g.
- UDP-D-glucose + ergosterol + 6.65315 prot_Q6C8M8 -> H+_p+1 + ergosterol 3-beta-D-glucoside + UDP in the cytoplasm. UDP-glucose:ergosterol glucosyltransferase, encoded by YALI0D18403g.
- prot_pool -> prot_Q6C8M9 in the cytoplasm. usage_prot_Q6C8M9, encoded by YALI0D18381g.
- prot_pool -> prot_Q6C8N1 in the cytoplasm. usage_prot_Q6C8N1, encoded by YALI0D18337g.
- prot_pool -> prot_Q6C8N4 in the cytoplasm. usage_prot_Q6C8N4, encoded by YALI0D18271g.
- prot_pool -> prot_Q6C8P9 in the cytoplasm. usage_prot_Q6C8P9, encoded by YALI0D17974g.
- prot_pool -> prot_Q6C8Q1 in the cytoplasm. usage_prot_Q6C8Q1, encoded by YALI0D17930g.
- prot_pool -> prot_Q6C8Q3 in the cytoplasm. usage_prot_Q6C8Q3, encoded by YALI0D17864g.
- ATP [endoplasmic reticulum membrane] + linoleate [endoplasmic reticulum membrane] + CoA [endoplasmic reticulum membrane] + 0.824184 prot_Q6C8Q3 [cytoplasm] -> AMP [endoplasmic reticulum membrane] + linoleoyl-CoA [endoplasmic reticulum membrane] + diphosphate [endoplasmic reticulum membrane]. fatty-acid--CoA ligase (octadecadienoate), ER membrane, encoded by YALI0D17864g.
- ATP [lipid particle] + linoleate [lipid particle] + CoA [lipid particle] + 0.824184 prot_Q6C8Q3 [cytoplasm] -> AMP [lipid particle] + linoleoyl-CoA [lipid particle] + diphosphate [lipid particle]. fatty-acid--CoA ligase (octadecadienoate), lipid particle, encoded by YALI0D17864g.
- prot_pool -> prot_Q6C8Q4 in the cytoplasm. usage_prot_Q6C8Q4, encoded by YALI0D17842g.
- prot_pool -> prot_Q6C8R1 in the cytoplasm. usage_prot_Q6C8R1, encoded by YALI0D17688g.
- prot_pool -> prot_Q6C8R7 in the cytoplasm. usage_prot_Q6C8R7, encoded by YALI0D17556g.
- prot_pool -> prot_Q6C8R8 in the cytoplasm. usage_prot_Q6C8R8, encoded by YALI0D17534g.
- acyl-CoA [lipid particle] + 1-acyl-sn-glycerol 3-phosphate [lipid particle] + 0.00134603 prot_Q6C8R8 [cytoplasm] -> phosphatidate [lipid particle] + CoA [lipid particle]. 1-acyl-sn-gylcerol-3-phosphate acyltransferase, encoded by YALI0D17534g.
- prot_pool -> prot_Q6C8S0 in the cytoplasm. usage_prot_Q6C8S0, encoded by YALI0D17490g.
- prot_pool -> prot_Q6C8S4 in the cytoplasm. usage_prot_Q6C8S4, encoded by YALI0D17402g.
- prot_pool -> prot_Q6C8T8 in the cytoplasm. usage_prot_Q6C8T8, encoded by YALI0D17072g.
- prot_pool -> prot_Q6C8T9 in the cytoplasm. usage_prot_Q6C8T9, encoded by YALI0D17050g.
- prot_pool -> prot_Q6C8V1 in the cytoplasm. usage_prot_Q6C8V1, encoded by YALI0D16797g.
- prot_pool -> prot_Q6C8V3 in the cytoplasm. usage_prot_Q6C8V3, encoded by YALI0D16753g.
- prot_pool -> prot_Q6C8V7 in the cytoplasm. usage_prot_Q6C8V7, encoded by YALI0D16643g.
- prot_pool -> prot_Q6C8W4 in the cytoplasm. usage_prot_Q6C8W4, encoded by YALI0D16379g.
- prot_pool -> prot_Q6C8W9 in the cytoplasm. usage_prot_Q6C8W9, encoded by YALI0D16269g.
- prot_pool -> prot_Q6C8X5 in the cytoplasm. usage_prot_Q6C8X5, encoded by YALI0D16137g.
- prot_pool -> prot_Q6C8Z4 in the cytoplasm. usage_prot_Q6C8Z4, encoded by YALI0D15598g.
- prot_pool -> prot_Q6C902 in the cytoplasm. usage_prot_Q6C902, encoded by YALI0D15422g.
- prot_pool -> prot_Q6C903 in the cytoplasm. usage_prot_Q6C903, encoded by YALI0D15400g.
- prot_pool -> prot_Q6C909 in the cytoplasm. usage_prot_Q6C909, encoded by YALI0D15268g.
- prot_pool -> prot_Q6C924 in the cytoplasm. usage_prot_Q6C924, encoded by YALI0D14894g.
- prot_pool -> prot_Q6C926 in the cytoplasm. usage_prot_Q6C926, encoded by YALI0D14850g.
- prot_pool -> prot_Q6C928 in the cytoplasm. usage_prot_Q6C928, encoded by YALI0D14762g.
- prot_pool -> prot_Q6C939 in the cytoplasm. usage_prot_Q6C939, encoded by YALI0D14476g.
- prot_pool -> prot_Q6C946 in the cytoplasm. usage_prot_Q6C946, encoded by YALI0D14322g.
- prot_pool -> prot_Q6C952 in the cytoplasm. usage_prot_Q6C952, encoded by YALI0D13970g.
- prot_pool -> prot_Q6C968 in the cytoplasm. usage_prot_Q6C968, encoded by YALI0D13596g.
- prot_pool -> prot_Q6C985 in the cytoplasm. usage_prot_Q6C985, encoded by YALI0D13112g.
- prot_pool -> prot_Q6C9B1 in the cytoplasm. usage_prot_Q6C9B1, encoded by YALI0D12584g.
- prot_pool -> prot_Q6C9C1 in the cytoplasm. usage_prot_Q6C9C1, encoded by YALI0D12386g.
- prot_pool -> prot_Q6C9D4 in the cytoplasm. usage_prot_Q6C9D4, encoded by YALI0D12100g.
- prot_pool -> prot_Q6C9E5 in the cytoplasm. usage_prot_Q6C9E5, encoded by YALI0D11836g.
- prot_pool -> prot_Q6C9E6 in the cytoplasm. usage_prot_Q6C9E6, encoded by YALI0D11814g.
- prot_pool -> prot_Q6C9F1 in the cytoplasm. usage_prot_Q6C9F1, encoded by YALI0D11704g.
- prot_pool -> prot_Q6C9G6 in the cytoplasm. usage_prot_Q6C9G6, encoded by YALI0D11374g.
- prot_pool -> prot_Q6C9H5 in the cytoplasm. usage_prot_Q6C9H5, encoded by YALI0D11176g.
- prot_pool -> prot_Q6C9H7 in the cytoplasm. usage_prot_Q6C9H7, encoded by YALI0D11110g.
- prot_pool -> prot_Q6C9K0 in the cytoplasm. usage_prot_Q6C9K0, encoded by YALI0D10593g.
- prot_pool -> prot_Q6C9L5 in the cytoplasm. usage_prot_Q6C9L5, encoded by YALI0D10131g.
- prot_pool -> prot_Q6C9M0 in the cytoplasm. usage_prot_Q6C9M0, encoded by YALI0D10043g.
- prot_pool -> prot_Q6C9M8 in the cytoplasm. usage_prot_Q6C9M8, encoded by YALI0D09867g.
- prot_pool -> prot_Q6C9P6 in the cytoplasm. usage_prot_Q6C9P6, encoded by YALI0D09361g.
- H2O + cis-aconitate + 0.0763747 prot_Q6C9P6 -> isocitrate in the cytoplasm. cis-aconitate(3-) to isocitrate, encoded by YALI0D09361g. Closed in the default model.
- prot_pool -> prot_Q6C9P9 in the cytoplasm. usage_prot_Q6C9P9, encoded by YALI0D09295g.
- prot_pool -> prot_Q6C9Q0 in the cytoplasm. usage_prot_Q6C9Q0, encoded by YALI0D09273g.
- prot_pool -> prot_Q6C9Q2 in the cytoplasm. usage_prot_Q6C9Q2, encoded by YALI0D09229g.
- sedoheptulose 1,7-bisphosphate + 0.0947051 prot_Q6C9Q2 -> phosphate + sedoheptulose 7-phosphate in the cytoplasm. sedoheptulose bisphosphatase, encoded by YALI0D09229g.
- prot_pool -> prot_Q6C9S7 in the cytoplasm. usage_prot_Q6C9S7, encoded by YALI0D08690g.
- prot_pool -> prot_Q6C9T5 in the cytoplasm. usage_prot_Q6C9T5, encoded by YALI0D08514g.
- prot_pool -> prot_Q6C9U1 in the cytoplasm. usage_prot_Q6C9U1, encoded by YALI0D08382g.
- prot_pool -> prot_Q6C9U9 in the cytoplasm. usage_prot_Q6C9U9, encoded by YALI0D08206g.
- prot_pool -> prot_Q6C9V5 in the cytoplasm. usage_prot_Q6C9V5, encoded by YALI0D07986g.
- prot_pool -> prot_Q6C9V7 in the cytoplasm. usage_prot_Q6C9V7, encoded by YALI0D07942g.
- prot_pool -> prot_Q6C9X2 in the cytoplasm. usage_prot_Q6C9X2, encoded by YALI0D07634g.
- prot_pool -> prot_Q6C9Y3 in the cytoplasm. usage_prot_Q6C9Y3, encoded by YALI0D07392g.
- prot_pool -> prot_Q6C9Y4 in the cytoplasm. usage_prot_Q6C9Y4, encoded by YALI0D07370g.
- prot_pool -> prot_Q6C9Z8 in the cytoplasm. usage_prot_Q6C9Z8, encoded by YALI0D07062g.
- prot_pool -> prot_Q6CA02 in the cytoplasm. usage_prot_Q6CA02, encoded by YALI0D06974g.
- prot_pool -> prot_Q6CA04 in the cytoplasm. usage_prot_Q6CA04, encoded by YALI0D06930g.
- prot_pool -> prot_Q6CA10 in the cytoplasm. usage_prot_Q6CA10, encoded by YALI0D06798g.
- prot_pool -> prot_Q6CA24 in the cytoplasm. usage_prot_Q6CA24, encoded by YALI0D06501g.
- prot_pool -> prot_Q6CA28 in the cytoplasm. usage_prot_Q6CA28, encoded by YALI0D06413g.
- prot_pool -> prot_Q6CA32 in the cytoplasm. usage_prot_Q6CA32, encoded by YALI0D06325g.
- prot_pool -> prot_Q6CA33 in the cytoplasm. usage_prot_Q6CA33, encoded by YALI0D06303g.
- prot_pool -> prot_Q6CA34 in the cytoplasm. usage_prot_Q6CA34, encoded by YALI0D06281g.
- prot_pool -> prot_Q6CA45 in the cytoplasm. usage_prot_Q6CA45, encoded by YALI0D05995g.
- prot_pool -> prot_Q6CA52 in the cytoplasm. usage_prot_Q6CA52, encoded by YALI0D05819g.
- prot_pool -> prot_Q6CA53 in the cytoplasm. usage_prot_Q6CA53, encoded by YALI0D05797g.
- prot_pool -> prot_Q6CA61 in the cytoplasm. usage_prot_Q6CA61, encoded by YALI0D05621g.
- prot_pool -> prot_Q6CA97 in the cytoplasm. usage_prot_Q6CA97, encoded by YALI0D04741g.
- prot_pool -> prot_Q6CAB0 in the cytoplasm. usage_prot_Q6CAB0, encoded by YALI0D04378g.
- prot_pool -> prot_Q6CAB6 in the cytoplasm. usage_prot_Q6CAB6, encoded by YALI0D04246g.
- prot_pool -> prot_Q6CAB8 in the cytoplasm. usage_prot_Q6CAB8, encoded by YALI0D04202g.
- prot_pool -> prot_Q6CAC3 in the cytoplasm. usage_prot_Q6CAC3, encoded by YALI0D04092g.
- prot_pool -> prot_Q6CAE1 in the cytoplasm. usage_prot_Q6CAE1, encoded by YALI0D03619g.
- prot_pool -> prot_Q6CAE7 in the cytoplasm. usage_prot_Q6CAE7, encoded by YALI0D03480g.
- prot_pool -> prot_Q6CAF2 in the cytoplasm. usage_prot_Q6CAF2, encoded by YALI0D03333g.
- ADP [nucleus] + TRX1 [nucleus] + 0.508436 prot_Q6CAF2 [cytoplasm] -> H2O [nucleus] + dADP [nucleus] + TRX1-disulphide [nucleus]. ribonucleotide reductase, encoded by YALI0D03333g.
- TRX1 [nucleus] + CDP [nucleus] + 0.416845 prot_Q6CAF2 [cytoplasm] -> H2O [nucleus] + TRX1-disulphide [nucleus] + dCDP [nucleus]. ribonucleotide reductase, encoded by YALI0D03333g.
- TRX1 [nucleus] + GDP [nucleus] + 0.59126 prot_Q6CAF2 [cytoplasm] -> H2O [nucleus] + TRX1-disulphide [nucleus] + dGDP [nucleus]. ribonucleotide reductase, encoded by YALI0D03333g.
- prot_pool -> prot_Q6CAF6 in the cytoplasm. usage_prot_Q6CAF6, encoded by YALI0D03179g.
- prot_pool -> prot_Q6CAF8 in the cytoplasm. usage_prot_Q6CAF8, encoded by YALI0D03135g.
- prot_pool -> prot_Q6CAG1 in the cytoplasm. usage_prot_Q6CAG1, encoded by YALI0D03069g.
- prot_pool -> prot_Q6CAH9 in the cytoplasm. usage_prot_Q6CAH9, encoded by YALI0D02629g.
- prot_pool -> prot_Q6CAI4 in the cytoplasm. usage_prot_Q6CAI4, encoded by YALI0D02497g.
- prot_pool -> prot_Q6CAJ1 in the cytoplasm. usage_prot_Q6CAJ1, encoded by YALI0D02321g.
- prot_pool -> prot_Q6CAJ7 in the cytoplasm. usage_prot_Q6CAJ7, encoded by YALI0D02167g.
- prot_pool -> prot_Q6CAJ8 in the cytoplasm. usage_prot_Q6CAJ8, encoded by YALI0D02145g.
- prot_pool -> prot_Q6CAL4 in the cytoplasm. usage_prot_Q6CAL4, encoded by YALI0D01738g.
- prot_pool -> prot_Q6CAL6 in the cytoplasm. usage_prot_Q6CAL6, encoded by YALI0D01694g.
- prot_pool -> prot_Q6CAN2 in the cytoplasm. usage_prot_Q6CAN2, encoded by YALI0D01309g.
- prot_pool -> prot_Q6CAN4 in the cytoplasm. usage_prot_Q6CAN4, encoded by YALI0D01265g.
- prot_pool -> prot_Q6CAP1 in the cytoplasm. usage_prot_Q6CAP1, encoded by YALI0D01111g.
- prot_pool -> prot_Q6CAP2 in the cytoplasm. usage_prot_Q6CAP2, encoded by YALI0D01089g.
- prot_pool -> prot_Q6CAR4 in the cytoplasm. usage_prot_Q6CAR4, encoded by YALI0D00605g.
- prot_pool -> prot_Q6CAR5 in the cytoplasm. usage_prot_Q6CAR5, encoded by YALI0D00583g.
- prot_pool -> prot_Q6CAR8 in the cytoplasm. usage_prot_Q6CAR8, encoded by YALI0D00495g.
- prot_pool -> prot_Q6CAS4 in the cytoplasm. usage_prot_Q6CAS4, encoded by YALI0D00363g.
- prot_pool -> prot_Q6CAT5 in the cytoplasm. usage_prot_Q6CAT5, encoded by YALI0D00132g.
- prot_pool -> prot_Q6CAU0 in the cytoplasm. usage_prot_Q6CAU0, encoded by YALI0C24354g.
- prot_pool -> prot_Q6CAV2 in the cytoplasm. usage_prot_Q6CAV2, encoded by YALI0C24101g.
- prot_pool -> prot_Q6CAV8 in the cytoplasm. usage_prot_Q6CAV8, encoded by YALI0C23969g.
- prot_pool -> prot_Q6CAW6 in the cytoplasm. usage_prot_Q6CAW6, encoded by YALI0C23793g.
- prot_pool -> prot_Q6CAY2 in the cytoplasm. usage_prot_Q6CAY2, encoded by YALI0C23408g.
- prot_pool -> prot_Q6CAY4 in the cytoplasm. usage_prot_Q6CAY4, encoded by YALI0C23364g.
- prot_pool -> prot_Q6CAY5 in the cytoplasm. usage_prot_Q6CAY5, encoded by YALI0C23342g.
- prot_pool -> prot_Q6CAY7 in the cytoplasm. usage_prot_Q6CAY7, encoded by YALI0C23298g.
- prot_pool -> prot_Q6CAZ2 in the cytoplasm. usage_prot_Q6CAZ2, encoded by YALI0C23210g.
- prot_pool -> prot_Q6CB38 in the cytoplasm. usage_prot_Q6CB38, encoded by YALI0C22165g.
- prot_pool -> prot_Q6CB42 in the cytoplasm. usage_prot_Q6CB42, encoded by YALI0C22088g.
- prot_pool -> prot_Q6CB72 in the cytoplasm. usage_prot_Q6CB72, encoded by YALI0C21406g.
- prot_pool -> prot_Q6CB89 in the cytoplasm. usage_prot_Q6CB89, encoded by YALI0C21065g.
- prot_pool -> prot_Q6CBA5 in the cytoplasm. usage_prot_Q6CBA5, encoded by YALI0C20669g.
- prot_pool -> prot_Q6CBB0 in the cytoplasm. usage_prot_Q6CBB0, encoded by YALI0C20427g.
- prot_pool -> prot_Q6CBB1 in the cytoplasm. usage_prot_Q6CBB1, encoded by YALI0C20405g.
- prot_pool -> prot_Q6CBB8 in the cytoplasm. usage_prot_Q6CBB8, encoded by YALI0C20265g.
- prot_pool -> prot_Q6CBD2 in the cytoplasm. usage_prot_Q6CBD2, encoded by YALI0C19866g.
- prot_pool -> prot_Q6CBD9 in the cytoplasm. usage_prot_Q6CBD9, encoded by YALI0C19712g.
- prot_pool -> prot_Q6CBE4 in the cytoplasm. usage_prot_Q6CBE4, encoded by YALI0C19624g.
- prot_pool -> prot_Q6CBG0 in the cytoplasm. usage_prot_Q6CBG0, encoded by YALI0C19195g.
- prot_pool -> prot_Q6CBG4 in the cytoplasm. usage_prot_Q6CBG4, encoded by YALI0C19085g.
- prot_pool -> prot_Q6CBH1 in the cytoplasm. usage_prot_Q6CBH1, encoded by YALI0C18799g.
- prot_pool -> prot_Q6CBH3 in the cytoplasm. usage_prot_Q6CBH3, encoded by YALI0C18755g.
- prot_pool -> prot_Q6CBI1 in the cytoplasm. usage_prot_Q6CBI1, encoded by YALI0C18535g.
- prot_pool -> prot_Q6CBI6 in the cytoplasm. usage_prot_Q6CBI6, encoded by YALI0C18425g.
- prot_pool -> prot_Q6CBJ6 in the cytoplasm. usage_prot_Q6CBJ6, encoded by YALI0C18205g.
- prot_pool -> prot_Q6CBK6 in the cytoplasm. usage_prot_Q6CBK6, encoded by YALI0C17941g.
- H2O [Golgi] + UDP [Golgi] + 3.57595 prot_Q6CBK6 [cytoplasm] -> H+_p+1 [Golgi] + phosphate [Golgi] + UMP [Golgi]. nucleoside diphosphatase, encoded by YALI0C17941g.
- GDP [Golgi] + H2O [Golgi] + 0.00434501 prot_Q6CBK6 [cytoplasm] -> H+_p+1 [Golgi] + phosphate [Golgi] + GMP [Golgi]. nucleoside-diphosphatase (GDP), Golgi, encoded by YALI0C17941g.
- prot_pool -> prot_Q6CBL1 in the cytoplasm. usage_prot_Q6CBL1, encoded by YALI0C17831g.
- prot_pool -> prot_Q6CBM4 in the cytoplasm. usage_prot_Q6CBM4, encoded by YALI0C17303g.
- prot_pool -> prot_Q6CBM5 in the cytoplasm. usage_prot_Q6CBM5, encoded by YALI0C17281g.
- prot_pool -> prot_Q6CBM6 in the cytoplasm. usage_prot_Q6CBM6, encoded by YALI0C17237g.
- prot_pool -> prot_Q6CBM9 in the cytoplasm. usage_prot_Q6CBM9, encoded by YALI0C17105g.
- prot_pool -> prot_Q6CBN4 in the cytoplasm. usage_prot_Q6CBN4, encoded by YALI0C16995g.
- prot_pool -> prot_Q6CBN8 in the cytoplasm. usage_prot_Q6CBN8, encoded by YALI0C16907g.
- prot_pool -> prot_Q6CBP5 in the cytoplasm. usage_prot_Q6CBP5, encoded by YALI0C16753g.